AGORA2 Enterococcus faecium UAA724: Cholesterol metabolism
Organism: Enterococcus faecium UAA724
4 reactions and 4 genes.

reaction | equation | compartment | EC | gene rule | PMID
DMATT: Dimethylallyltranstransferase | Dimethylallyl diphosphate + Isopentenyl diphosphate => Geranyl diphosphate + Diphosphate | cytosol | 2.5.1.1 | SKI_RS15565 and unknown genes | -
GRTT: Geranyltranstransferase | Geranyl diphosphate + Isopentenyl diphosphate => Farnesyl diphosphate + Diphosphate | cytosol | 2.5.1.10 | SKI_RS15565 and unknown genes | -
FRTT: Farnesyltranstransferase | Farnesyl diphosphate + Isopentenyl diphosphate => 2-trans,6-trans,10-trans-geranylgeranyl diphosphate(3-) + Diphosphate | cytosol | 2.5.1.29 | SKI_RS11570 or SKI_RS11565 | -
FT: Farnesyltranstransferase (Trans, Trans, Cis-Geranylgeranyl Diphosphate-Generating) | Farnesyl diphosphate + Isopentenyl diphosphate => Diphosphate + trans,trans,cis-Geranylgeranyl diphosphate | cytosol | 2.5.1.- | SKI_RS08160 | -

Genes: SKI_RS15565, SKI_RS11570, SKI_RS11565, SKI_RS08160